Vitamin B6 metabolism in Homo sapiens
Subsystem of ecModel (SysBioChalmers/EnzymeConstrained_humanModels), a genome-scale metabolic model of Homo sapiens. It holds 19 reactions and 7 genes.

- H2O + pyridoxal-phosphate -> pmet_HMR_4064 in the cytosol. (arm), encoded by SH3BP1 or ENSG00000100101 or PHOSPHO2 or ENSG00000213160 or PDXP.
- pmet_HMR_4064 [cytosol] + 0.00018275 prot_Q9Y3L3 [extracellular] -> Pi [cytosol] + pyridoxal [cytosol]. (No1), encoded by SH3BP1.
- ATP [cytosol] + pyridoxal [cytosol] + 4.5687e-05 prot_O00764 [extracellular] -> ADP [cytosol] + H+ [cytosol] + pyridoxal-phosphate [cytosol]. (No1), encoded by PDXK.
- H2O2 [cytosol] + pyridoxal [cytosol] + 0.0013889 prot_Q9NVS9 [extracellular] -> O2 [cytosol] + pyridoxine [cytosol]. (No1), encoded by PNPO.
- ATP [cytosol] + pyridoxine [cytosol] + 4.5687e-05 prot_O00764 [extracellular] -> ADP [cytosol] + H+ [cytosol] + pyridoxine-phosphate [cytosol]. (No1), encoded by PDXK.
- O2 [cytosol] + pyridoxine-phosphate [cytosol] + 0.0013889 prot_Q9NVS9 [extracellular] -> H2O2 [cytosol] + pyridoxal-phosphate [cytosol]. (No1), encoded by PNPO.
- H2O + pyridoxine-phosphate -> pmet_HMR_8725 in the cytosol. (arm), encoded by PHOSPHO2 or PDXP.
- 0.00018275 prot_Q8TCD6 [extracellular] + pmet_HMR_8725 [cytosol] -> Pi [cytosol] + pyridoxine [cytosol]. (No1), encoded by PHOSPHO2.
- O2 [cytosol] + pyridoxine [cytosol] + 0.0013889 prot_Q9NVS9 [extracellular] -> H2O2 [cytosol] + pyridoxal [cytosol]. (reversible) (No1), encoded by PNPO.
- 0.00018275 prot_Q96GD0 [extracellular] + pmet_HMR_8725 [cytosol] -> Pi [cytosol] + pyridoxine [cytosol]. (No2), encoded by PDXP.
- pmet_HMR_4064 [cytosol] + 0.00018275 prot_Q8TCD6 [extracellular] -> Pi [cytosol] + pyridoxal [cytosol]. (No2), encoded by PHOSPHO2.
- pmet_HMR_4064 [cytosol] + 0.00018275 prot_Q8NBE8 [extracellular] -> Pi [cytosol] + pyridoxal [cytosol]. (No3), encoded by ENSG00000213160.
- pmet_HMR_4064 [cytosol] + 0.00018275 prot_Q96GD0 [extracellular] -> Pi [cytosol] + pyridoxal [cytosol]. (No4), encoded by PDXP.
- ATP [cytosol] + pyridoxamine [cytosol] + 0.0001462 prot_O00764 [extracellular] -> ADP [cytosol] + H+ [cytosol] + pyridoxamine-phosphate [cytosol]. (No1), encoded by PDXK.
- H2O [cytosol] + O2 [cytosol] + pyridoxamine-phosphate [cytosol] + 0.0013889 prot_Q9NVS9 [extracellular] -> H+ [cytosol] + H2O2 [cytosol] + NH3 [cytosol] + pyridoxal-phosphate [cytosol]. (No1), encoded by PNPO.
- H2O + pyridoxamine-phosphate -> pmet_HMR_8724 in the cytosol. (arm), encoded by PHOSPHO2 or PDXP.
- 0.00018275 prot_Q8TCD6 [extracellular] + pmet_HMR_8724 [cytosol] -> Pi [cytosol] + pyridoxamine [cytosol]. (No1), encoded by PHOSPHO2.
- H2O [cytosol] + O2 [cytosol] + pyridoxamine [cytosol] + 0.0013889 prot_Q9NVS9 [extracellular] -> H+ [cytosol] + H2O2 [cytosol] + NH3 [cytosol] + pyridoxal [cytosol]. (No1), encoded by PNPO.
- 0.00018275 prot_Q96GD0 [extracellular] + pmet_HMR_8724 [cytosol] -> Pi [cytosol] + pyridoxamine [cytosol]. (No2), encoded by PDXP.

Genes: SH3BP1, ENSG00000100101, PHOSPHO2, ENSG00000213160, PDXP, PDXK, PNPO